A KEGG organism pathway
Organism: Psychromonas sp. GE-S-Ul-11 (Prokaryotes > Bacteria > other Gammaproteobacteria > Psychromonas)
The steps and any description are KEGG's general ones. This genome's genes are matched to them by orthology.
Only part of this genome's gene assignments is listed here.

## Genes
  ffs (ACJ3XG_15545): signal recognition particle 4.5S RNA [K01983]
  secG (ACJ3XG_03435): preprotein translocase subunit SecG [K03075]
  secY (ACJ3XG_06870): preprotein translocase subunit SecY [K03076]

The pathway described above: Protein export - Psychromonas sp. GE-S-Ul-11
KEGG pathway psys03060
Class: Genetic Information Processing > Folding, sorting and degradation

The protein export is the active transport of proteins from the cytoplasm to the exterior of the cell, or to the periplasmic compartment in Gram-negative bacteria. The sec dependent pathway is the general protein export system that transports newly synthesized proteins into or across the cell membrane. The translocation channel is formed from a conserved trimeric membrane protein complex, called the Sec61/SecY complex. The twin-arginine translocation (Tat) pathway is another protein transport system that transports folded proteins in bacteria, archaea, and chloroplasts. Many Tat systems comprise three functionally different membrane proteins, TatA, TatB, and TatC, but TatA and TatE seem to have overlapping functions, with TatA having by far the more important role.
